2-Oxocarboxylic acid metabolism - Mycobacterium paraterrae
KEGG pathway mpaa01210
Organism: Mycobacterium paraterrae (Prokaryotes > Bacteria > Actinomycetota > Mycobacterium)
Genes are placed on KEGG's reference pathway by orthology. The organism may not use every step.
Class: Pathway map

2-Oxocarboxylic acids, also called 2-oxo acids and alpha-keto acids, are the most elementary set of metabolites that includes pyruvate (2-oxopropanoate), 2-oxobutanoate, oxaloacetate (2-oxosuccinate) and 2-oxoglutarate. This diagram illustrates the architecture of chain extension and modification reaction modules for 2-oxocarboxylic acids. The chain extension module RM001 is a tricarboxylic pathway where acetyl-CoA derived carbon is used to extend the chain length by one. The chain modification modules RM002 (including RM032) and RM033, together with a reductive amination step (RC00006 or RC00036), generate basic and branched-chain amino acids, respectively. The modification module RM030 is used in the biosynthesis of glucosinolates, a class of plant secondary metabolites, for conversion to oxime followed by addition of thio-glucose moiety. Furthermore, the chain extension from 2-oxoadipate to 2-oxosuberate is followed by coenzyme B biosynthesis in methonogenic archaea.

## Valine/isoleucine biosynthesis, pyruvate => valine / 2-oxobutanoate => isoleucine (module M00019, complete in this genome)
Step 1: Pyruvate => (S)-2-Acetolactate. (S)-2-Acetolactate + CO2 <=> 2 Pyruvate (R00226, EC 2.2.1.6). Catalysed by acetolactate synthase I/II/III large subunit: MKK62_02710, alsS (MKK62_13220), MKK62_16505, MKK62_19820, MKK62_23020, MKK62_23895; acetolactate synthase I/III small subunit: ilvN (MKK62_16500).
Step 2: (S)-2-Acetolactate <=> 3-Hydroxy-3-methyl-2-oxobutanoic acid (R05071, EC 1.1.1.86). Catalysed by ketol-acid reductoisomerase: ilvC (MKK62_16495).
Step 3: 3-Hydroxy-3-methyl-2-oxobutanoic acid => (R)-2,3-Dihydroxy-3-methylbutanoate. (R)-2,3-Dihydroxy-3-methylbutanoate + NADP+ <=> 3-Hydroxy-3-methyl-2-oxobutanoic acid + NADPH + H+ (R04440, EC 1.1.1.86). Catalysed by ketol-acid reductoisomerase: ilvC.
* Alternative to steps 2-3: (S)-2-Acetolactate => (R)-2,3-Dihydroxy-3-methylbutanoate. (R)-2,3-Dihydroxy-3-methylbutanoate + NADP+ <=> (S)-2-Acetolactate + NADPH + H+ (R04439, EC 1.1.1.86). Catalysed by ketol-acid reductoisomerase: ilvC.
Step 4: (R)-2,3-Dihydroxy-3-methylbutanoate => 3-Methyl-2-oxobutanoic acid. (R)-2,3-Dihydroxy-3-methylbutanoate <=> 3-Methyl-2-oxobutanoic acid + H2O (R04441, EC 4.2.1.9). Catalysed by dihydroxy-acid dehydratase: ilvD (MKK62_23285).
Step 5: 3-Methyl-2-oxobutanoic acid <=> L-Valine. L-Valine + 2-Oxoglutarate <=> 3-Methyl-2-oxobutanoic acid + L-Glutamate (R01214, EC 2.6.1.42). Catalysed by branched-chain amino acid aminotransferase: MKK62_10360.
Step 6: New starting compound: 2-Oxobutanoate => (S)-2-Aceto-2-hydroxybutanoate. Pyruvate + 2-Oxobutanoate <=> (S)-2-Aceto-2-hydroxybutanoate + CO2 (R08648, EC 2.2.1.6). Catalysed by acetolactate synthase I/II/III large subunit: MKK62_02710, alsS, MKK62_16505, MKK62_19820, MKK62_23020, MKK62_23895; acetolactate synthase I/III small subunit: ilvN.
Step 7: (S)-2-Aceto-2-hydroxybutanoate <=> (R)-3-Hydroxy-3-methyl-2-oxopentanoate (R05069, EC 1.1.1.86). Catalysed by ketol-acid reductoisomerase: ilvC.
Step 8: (R)-3-Hydroxy-3-methyl-2-oxopentanoate => (R)-2,3-Dihydroxy-3-methylpentanoate. (R)-2,3-Dihydroxy-3-methylpentanoate + NADP+ <=> (R)-3-Hydroxy-3-methyl-2-oxopentanoate + NADPH + H+ (R05068, EC 1.1.1.86). Catalysed by ketol-acid reductoisomerase: ilvC.
Step 9: (R)-2,3-Dihydroxy-3-methylpentanoate => (S)-3-Methyl-2-oxopentanoic acid. (R)-2,3-Dihydroxy-3-methylpentanoate <=> (S)-3-Methyl-2-oxopentanoic acid + H2O (R05070, EC 4.2.1.9). Catalysed by dihydroxy-acid dehydratase: ilvD.
Step 10: (S)-3-Methyl-2-oxopentanoic acid <=> L-Isoleucine. L-Isoleucine + 2-Oxoglutarate <=> (S)-3-Methyl-2-oxopentanoic acid + L-Glutamate (R02199, EC 2.6.1.42). Catalysed by branched-chain amino acid aminotransferase: MKK62_10360.

## Citrate cycle, first carbon oxidation, oxaloacetate => 2-oxoglutarate (module M00010, complete in this genome)
Step 1: Oxaloacetate + Acetyl-CoA => Citrate. Citrate + CoA <=> Acetyl-CoA + H2O + Oxaloacetate (R00351, EC 2.3.3.1). Catalysed by citrate synthase: MKK62_04265.
Step 2: Citrate => Isocitrate. Citrate <=> cis-Aconitate + H2O (R01325, EC 4.2.1.3). Catalysed by aconitate hydratase A / 2-methylisocitrate dehydratase: acnA (MKK62_13735). Then: Isocitrate <=> cis-Aconitate + H2O (R01900, EC 4.2.1.3). Catalysed by aconitate hydratase A / 2-methylisocitrate dehydratase: acnA. Alternatively: Citrate <=> Isocitrate (R01324, EC 4.2.1.3). Catalysed by aconitate hydratase A / 2-methylisocitrate dehydratase: acnA.
Step 3: Isocitrate => 2-Oxoglutarate. Isocitrate + NADP+ <=> Oxalosuccinate + NADPH + H+ (R01899, EC 1.1.1.42). Catalysed by isocitrate dehydrogenase: MKK62_19090. Then: Oxalosuccinate <=> 2-Oxoglutarate + CO2 (R00268, EC 1.1.1.42). Catalysed by isocitrate dehydrogenase: MKK62_19090. Alternatively: Isocitrate + NADP+ <=> 2-Oxoglutarate + CO2 + NADPH + H+ (R00267, EC 1.1.1.42). Catalysed by isocitrate dehydrogenase: MKK62_19090.

## Ornithine biosynthesis, glutamate => ornithine (module M00028, complete in this genome)
Step 1: L-Glutamate => N-Acetyl-L-glutamate. Acetyl-CoA + L-Glutamate <=> CoA + N-Acetyl-L-glutamate (R00259, EC 2.3.1.1). Catalysed by amino-acid N-acetyltransferase: MKK62_15415; glutamate N-acetyltransferase / amino-acid N-acetyltransferase: argJ (MKK62_11610); N-acetylglutamate synthase: MKK62_21745.
Step 2: N-Acetyl-L-glutamate => N-Acetyl-L-glutamate 5-phosphate. ATP + N-Acetyl-L-glutamate <=> ADP + N-Acetyl-L-glutamate 5-phosphate (R02649, EC 2.7.2.8). Catalysed by acetylglutamate kinase: argB (MKK62_11615).
Step 3: N-Acetyl-L-glutamate 5-phosphate => N-Acetyl-L-glutamate 5-semialdehyde. N-Acetyl-L-glutamate 5-semialdehyde + Orthophosphate + NADP+ <=> N-Acetyl-L-glutamate 5-phosphate + NADPH + H+ (R03443, EC 1.2.1.38). Catalysed by N-acetyl-gamma-glutamyl-phosphate reductase: argC (MKK62_11605).
Step 4: N-Acetyl-L-glutamate 5-semialdehyde => N-Acetylornithine. N-Acetylornithine + 2-Oxoglutarate <=> N-Acetyl-L-glutamate 5-semialdehyde + L-Glutamate (R02283, EC 2.6.1.11). Catalysed by acetylornithine/N-succinyldiaminopimelate aminotransferase: MKK62_11620.
Step 5: N-Acetylornithine => L-Ornithine. N-Acetylornithine + L-Glutamate <=> L-Ornithine + N-Acetyl-L-glutamate (R02282, EC 2.3.1.35). Catalysed by glutamate N-acetyltransferase / amino-acid N-acetyltransferase: argJ.

## Leucine biosynthesis, 2-oxoisovalerate => 2-oxoisocaproate (module M00432, complete in this genome)
Step 1: 3-Methyl-2-oxobutanoic acid + Acetyl-CoA => alpha-Isopropylmalate. alpha-Isopropylmalate + CoA <=> Acetyl-CoA + 3-Methyl-2-oxobutanoic acid + H2O (R01213, EC 2.3.3.13). Catalysed by 2-isopropylmalate synthase: leuA (MKK62_01060).
Step 2: alpha-Isopropylmalate => (2R,3S)-3-Isopropylmalate. alpha-Isopropylmalate <=> 2-Isopropylmaleate + H2O (R03968, EC 4.2.1.33). Catalysed by 3-isopropylmalate/(R)-2-methylmalate dehydratase large subunit: MKK62_08485, leuC (MKK62_16445); 3-isopropylmalate/(R)-2-methylmalate dehydratase small subunit: MKK62_08480, leuD (MKK62_16440). Then: (2R,3S)-3-Isopropylmalate <=> 2-Isopropylmaleate + H2O (R04001, EC 4.2.1.33). Catalysed by 3-isopropylmalate/(R)-2-methylmalate dehydratase large subunit: MKK62_08485, leuC; 3-isopropylmalate/(R)-2-methylmalate dehydratase small subunit: MKK62_08480, leuD.
Step 3: (2R,3S)-3-Isopropylmalate => 4-Methyl-2-oxopentanoate. (2R,3S)-3-Isopropylmalate + NAD+ <=> (2S)-2-Isopropyl-3-oxosuccinate + NADH + H+ (R04426, EC 1.1.1.85). Catalysed by 3-isopropylmalate dehydrogenase: MKK62_16480. Then: 4-Methyl-2-oxopentanoate + CO2 <=> (2S)-2-Isopropyl-3-oxosuccinate (R01652). Non-enzymatic.

## Isoleucine biosynthesis, pyruvate => 2-oxobutanoate (module M00535, partly present)
Step 1: Pyruvate => (R)-2-Methylmalate. Reaction R07399. No gene is listed for this step.
Step 2: (R)-2-Methylmalate => 2-Methylmaleate. (R)-2-Methylmalate <=> 2-Methylmaleate + H2O (R03896, EC 4.2.1.35). Catalysed by 3-isopropylmalate/(R)-2-methylmalate dehydratase large subunit: MKK62_08485, leuC; 3-isopropylmalate/(R)-2-methylmalate dehydratase small subunit: MKK62_08480, leuD.
Step 3: 2-Methylmaleate => D-erythro-3-Methylmalate. 2-Methylmaleate + H2O <=> D-erythro-3-Methylmalate (R03898, EC 4.2.1.35). Catalysed by 3-isopropylmalate/(R)-2-methylmalate dehydratase large subunit: MKK62_08485, leuC; 3-isopropylmalate/(R)-2-methylmalate dehydratase small subunit: MKK62_08480, leuD.
Step 4: D-erythro-3-Methylmalate => 2-Oxobutanoate. 2-Oxobutanoate + CO2 + NADH + H+ <=> D-erythro-3-Methylmalate + NAD+ (R00994, EC 1.1.1.85). Catalysed by 3-isopropylmalate dehydrogenase: MKK62_16480.

## Further reactions
* L-Aspartate => 4-Phospho-L-aspartate. ATP + L-Aspartate <=> ADP + 4-Phospho-L-aspartate (R00480, EC 2.7.2.4). Catalysed by aspartate kinase: MKK62_01090.
* 4-Phospho-L-aspartate => L-Aspartate 4-semialdehyde. L-Aspartate 4-semialdehyde + Orthophosphate + NADP+ <=> 4-Phospho-L-aspartate + NADPH + H+ (R02291, EC 1.2.1.11). Catalysed by aspartate-semialdehyde dehydrogenase: MKK62_01095.
* 2-Oxoglutarate <=> L-Glutamate. L-Alanine + 2-Oxoglutarate <=> Pyruvate + L-Glutamate (R00258, EC 2.6.1.2). Catalysed by alanine-synthesizing transaminase: MKK62_22475.
* 2-Oxoglutarate => Succinyl-CoA. 2 Reduced ferredoxin + Succinyl-CoA + CO2 + 2 H+ <=> 2 Oxidized ferredoxin + 2-Oxoglutarate + CoA (R01197, EC 1.2.7.11, 1.2.7.3). Catalysed by 2-oxoglutarate/2-oxoacid ferredoxin oxidoreductase subunit alpha: MKK62_08315; 2-oxoglutarate/2-oxoacid ferredoxin oxidoreductase subunit beta: MKK62_08320.
* 2-Oxoglutarate => Succinyl-CoA. 2-Oxoglutarate + CoA + NAD+ <=> Succinyl-CoA + CO2 + NADH + H+ (R08549, EC 1.2.1.105). Catalysed by dihydrolipoyl dehydrogenase: lpdA (MKK62_21480); multifunctional 2-oxoglutarate metabolism enzyme: MKK62_06720.
* 2-Oxoadipate => Glutaryl-CoA. 2-Oxoadipate + CoA + NAD+ <=> Glutaryl-CoA + CO2 + NADH + H+ (R01933, EC 1.2.1.-). Catalysed by dihydrolipoyl dehydrogenase: lpdA.
* Pyruvate => Acetyl-CoA. Pyruvate + CoA + NAD+ <=> Acetyl-CoA + CO2 + NADH + H+ (R00209, EC 1.2.1.104). Catalysed by pyruvate dehydrogenase E1 component: aceE (MKK62_10080), MKK62_25020; dihydrolipoyl dehydrogenase: lpdA; pyruvate dehydrogenase E2 component (dihydrolipoyllysine-residue acetyltransferase): sucB (MKK62_10325).
* Pyruvate => Acetyl-CoA. 2 Reduced ferredoxin + Acetyl-CoA + CO2 + 2 H+ <=> 2 Oxidized ferredoxin + Pyruvate + CoA (R01196, EC 1.2.7.11). Catalysed by 2-oxoglutarate/2-oxoacid ferredoxin oxidoreductase subunit alpha: MKK62_08315; 2-oxoglutarate/2-oxoacid ferredoxin oxidoreductase subunit beta: MKK62_08320.
* (S)-2-Acetolactate => (R)-Acetoin. (S)-2-Acetolactate <=> (R)-Acetoin + CO2 (R02948, EC 4.1.1.5). Catalysed by acetolactate decarboxylase: budA (MKK62_13225).
* 3-Methyl-2-oxobutanoic acid => 2-Methylpropanoyl-CoA. 3-Methyl-2-oxobutanoic acid + CoA + NAD+ <=> 2-Methylpropanoyl-CoA + CO2 + NADH + H+ (R01210, EC 1.2.1.25). Catalysed by dihydrolipoyl dehydrogenase: lpdA; 2-oxoisovalerate dehydrogenase E1 component: MKK62_25715.
* 2-Oxobutanoate <=> (S)-2-Aminobutanoate. (S)-2-Aminobutanoate + 2-Oxoglutarate <=> 2-Oxobutanoate + L-Glutamate (R10991, EC 2.6.1.42). Catalysed by branched-chain amino acid aminotransferase: MKK62_10360.
* (S)-3-Methyl-2-oxopentanoic acid => (S)-2-Methylbutanoyl-CoA. (S)-3-Methyl-2-oxopentanoic acid + CoA + NAD+ <=> (S)-2-Methylbutanoyl-CoA + CO2 + NADH + H+ (R03171, EC 1.2.1.25). Catalysed by dihydrolipoyl dehydrogenase: lpdA; 2-oxoisovalerate dehydrogenase E1 component: MKK62_25715.
* alpha-Isopropylmalate => (2R,3S)-3-Isopropylmalate. (2R,3S)-3-Isopropylmalate <=> alpha-Isopropylmalate (R10170, EC 4.2.1.33). Catalysed by 3-isopropylmalate/(R)-2-methylmalate dehydratase large subunit: MKK62_08485, leuC; 3-isopropylmalate/(R)-2-methylmalate dehydratase small subunit: MKK62_08480, leuD.
* (2R,3S)-3-Isopropylmalate => 4-Methyl-2-oxopentanoate. (2R,3S)-3-Isopropylmalate + NAD+ <=> 4-Methyl-2-oxopentanoate + CO2 + NADH + H+ (R10052, EC 1.1.1.85). Catalysed by 3-isopropylmalate dehydrogenase: MKK62_16480.
* 4-Methyl-2-oxopentanoate <=> L-Leucine. L-Leucine + 2-Oxoglutarate <=> 4-Methyl-2-oxopentanoate + L-Glutamate (R01090, EC 2.6.1.42). Catalysed by branched-chain amino acid aminotransferase: MKK62_10360.
* 4-Methyl-2-oxopentanoate => 3-Methylbutanoyl-CoA. 4-Methyl-2-oxopentanoate + CoA + NAD+ <=> 3-Methylbutanoyl-CoA + CO2 + NADH + H+ (R01651, EC 1.2.1.25). Catalysed by dihydrolipoyl dehydrogenase: lpdA; 2-oxoisovalerate dehydrogenase E1 component: MKK62_25715.
* 2-(2'-Methylthio)ethylmalic acid <=> 3-(2'-Methylthio)ethylmalic acid (R08620, EC 4.2.1.170). Catalysed by 3-isopropylmalate/(R)-2-methylmalate dehydratase large subunit: MKK62_08485, leuC.
* Links 2-Oxo-5-methylthiopentanoic acid and Homomethionine. 2-Oxo-5-methylthiopentanoic acid + L-Amino acid <=> Homomethionine + 2-Oxo acid (R08622, EC 2.6.1.-). Catalysed by branched-chain amino acid aminotransferase: MKK62_10360.
* 2-(3'-Methylthio)propylmalic acid <=> 3-(3'-Methylthio)propylmalic acid (R08624, EC 4.2.1.170). Catalysed by 3-isopropylmalate/(R)-2-methylmalate dehydratase large subunit: MKK62_08485, leuC.
* Links 2-Oxo-6-methylthiohexanoic acid and Dihomomethionine. 2-Oxo-6-methylthiohexanoic acid + L-Amino acid <=> Dihomomethionine + 2-Oxo acid (R08626, EC 2.6.1.-). Catalysed by branched-chain amino acid aminotransferase: MKK62_10360.
* 2-(4'-Methylthio)butylmalic acid <=> 3-(4'-Methylthio)butylmalic acid (R08628, EC 4.2.1.170). Catalysed by 3-isopropylmalate/(R)-2-methylmalate dehydratase large subunit: MKK62_08485, leuC.
* 2-(5'-Methylthio)pentylmalic acid <=> 3-(5'-Methylthio)pentylmalic acid (R08634, EC 4.2.1.170). Catalysed by 3-isopropylmalate/(R)-2-methylmalate dehydratase large subunit: MKK62_08485, leuC.
* 2-(6'-Methylthio)hexylmalic acid <=> 3-(6'-Methylthio)hexylmalic acid (R08641, EC 4.2.1.170). Catalysed by 3-isopropylmalate/(R)-2-methylmalate dehydratase large subunit: MKK62_08485, leuC.
* 2-(7'-Methylthio)heptylmalic acid <=> 3-(7'-Methylthio)heptylmalic acid (R08645, EC 4.2.1.170). Catalysed by 3-isopropylmalate/(R)-2-methylmalate dehydratase large subunit: MKK62_08485, leuC.

## Modules complete in this genome
* Valine/isoleucine biosynthesis, pyruvate => valine / 2-oxobutanoate => isoleucine (M00019)
* Ornithine biosynthesis, glutamate => ornithine (M00028)
* Citrate cycle, first carbon oxidation, oxaloacetate => 2-oxoglutarate (M00010)
* Citrate cycle, second carbon oxidation, 2-oxoglutarate => oxaloacetate (M00011)
* Leucine biosynthesis, 2-oxoisovalerate => 2-oxoisocaproate (M00432)
* Pyruvate oxidation, pyruvate => acetyl-CoA (M00307)

## Related pathways
* Citrate cycle (TCA cycle); Arginine biosynthesis; Alanine, aspartate and glutamate metabolism; Glycine, serine and threonine metabolism; Cysteine and methionine metabolism; Valine, leucine and isoleucine biosynthesis; Lysine biosynthesis; Lysine degradation; Pyruvate metabolism; Propanoate metabolism; Methane metabolism
